360107.7 (emmamglass/ProbioticsAndWomensHealth): Glycerolipid metabolism
Organism: Campylobacter hominis ATCC BAA-381
4 reactions and 6 genes.
The model file names no subsystems; reactions are grouped by the subsystem or pathway that their identifiers have in BiGG, VMH, KEGG or MetaCyc, so a group may be only a fragment of its pathway.
Identifiers like tjr:TherJR_2850 are KEGG genes, often of other species, which seem to stand in for this genome's matching genes.

reaction | equation | compartment | EC | gene rule | PMID
Phosphatidylglycerol:Membrane-Derived-Oligosaccharide-D-Glucose Glycerophosphotransferase | Phosphatidylglycerol + Diglucosyl-diacylglycerol <=> Glycerophosphoglycoglycerolipid + 1,2-Diacyl-sn-glycerol | cytosol | 2.7.8.20 | tjr:TherJR_2850 or fpp:FPB0191_02037 or rxy:Rxyl_0854 | -
ATP:1,2-diacylglycerol 3-phosphotransferase | ATP + 1,2-Diacyl-sn-glycerol <=> ADP + H+ + 1,2-diacyl-sn-glycerol 3-phosphate | cytosol | 2.7.1.107 | cha:CHAB381_0614 or apr:Apre_0330 | -
D-Glyceraldehyde:Nad+ Oxidoreductase | D-Glyceraldehyde + H2O + NAD => Glycerate + NADH + 2 H+ | cytosol | 1.2.1.3 | cha:CHAB381_1759 | -
ATP:glycerol 3-phosphotransferase | ATP + Glycerol <=> ADP + H+ + Glycerol-3-phosphate | cytosol | 2.7.1.30 | - | -

Genes: tjr:TherJR_2850, fpp:FPB0191_02037, rxy:Rxyl_0854, cha:CHAB381_1759, cha:CHAB381_0614, apr:Apre_0330